One subsystem of AGORA2 Enterococcus faecium EnGen0318, a genome-scale metabolic model of Enterococcus faecium EnGen0318, version 2.01: 12 reactions and 24 genes.

reaction | equation | compartment | EC | gene rule | PMID
1,4-beta-D-Glucan glucohydrolase | cellobiose + H2O → 2 D-glucose | cytosol | 3.2.1.21 | UKI_RS18600 or UKI_RS13920 or WP_002287583.1 or UKI_RS09210 or WP_002296776.1 or UKI_RS10400 or UKI_RS10230 | -
Dextrin 6-alpha-D-glucanohydrolase | 5 H2O + starch, structure 1 (1,6-{7[1,4-Glc], 4[1,4-Glc]}) ⇌ 1,4-alpha-D-glucan + 5 D-glucose | cytosol | - | E6A31_RS11965 [WP_002286026.1] | -
beta-glucosidase (methyl-alpha-D-glucoside) | H2O + alpha-Methyl-D-glucoside ⇌ D-glucose + methanol | cytosol | 3.2.1.21 | UKI_RS18600 or UKI_RS09210 or WP_002287583.1 or UKI_RS13920 or WP_002296776.1 or UKI_RS10400 or UKI_RS10230 | -
beta-glucosidase | H2O + beta-Methylglucoside ⇌ D-glucose + methanol | cytosol | 3.2.1.21 | UKI_RS10230 or UKI_RS10400 or WP_002296776.1 or UKI_RS09210 or WP_002287583.1 or UKI_RS13920 or UKI_RS18600 | -
Maltose phosphorylase | Maltose + phosphate ⇌ beta D-Glucose 1-phosphate + D-glucose | cytosol | 2.4.1.8 | (UKI_RS14335 or UKI_RS12335 or E6A31_RS01735 [WP_002286373.1]) and (UKI_RS14335 or UKI_RS12335) | -
alpha,alpha-Trehalose:orthophosphate beta-D-glucosyltransferase | phosphate + Trehalose ⇌ beta D-Glucose 1-phosphate + D-glucose | cytosol | 2.4.1.64 | (UKI_RS14335 or UKI_RS12335 or E6A31_RS01735 [WP_002286373.1]) and (UKI_RS14335 or UKI_RS12335) | -
Sucrose:sucrose 1F-beta-D-fructosyltransferase | 2 Sucrose ⇌ 1F-beta-D-Fructosylsucrose + D-glucose | cytosol | - | UKI_RS08885 or E6A31_RS10735 [WP_002287304.1] | -
3 phospho D glyceroyl phosphate alpha D glucose 1 phosphate 6 phosphotransferase | 3-Phospho-D-glyceroyl phosphate + D-Glucose 1-phosphate ⇌ 3-Phospho-D-glycerate + Alpha-D-Glucose 1,6-bisphosphate | cytosol | - | UKI_RS12065 or pfkA [WP_002304759.1] | -
Alpha-Glucosidase | H2O + Maltose → 2 D-glucose | cytosol | 3.2.1.20 | (UKI_RS16920 or WP_002286071.1) or (E6A31_RS12080 [WP_002285985.1] or UKI_RS14915) | -
maltose-6-phosphate hydrolase | H2O + Maltose 6-phosphate → D-Glucose 6-phosphate + D-glucose | cytosol | 3.2.1.122 | WP_002303716.1 or UKI_RS18745 | -
maltose O-acetyltransferase | Acetyl-CoA + Maltose ⇌ Acetyl-maltose + CoA | cytosol | 2.3.1.79 | WP_002301156.1 or UKI_RS04790 | -
trehalose-6-phosphate hydrolase | H2O + alpha,alpha-Trehalose 6-phosphate → D-Glucose 6-phosphate + D-glucose | cytosol | 3.2.1.93 | UKI_RS14525 | -

Genes: UKI_RS18600, UKI_RS13920, WP_002287583.1, UKI_RS09210, WP_002296776.1, UKI_RS10400, UKI_RS10230, E6A31_RS11965, UKI_RS12065, pfkA, UKI_RS16920, WP_002286071.1, E6A31_RS12080, UKI_RS14915, WP_002303716.1, UKI_RS18745, WP_002301156.1, UKI_RS04790, UKI_RS14335, UKI_RS12335, E6A31_RS01735, UKI_RS08885, E6A31_RS10735, UKI_RS14525

Subsystem: Starch and sucrose metabolism